Mergem of CHO translated to metanetx (mergem v1.1.0) (natJimenez/eukaryo_methods): Reactions with no subsystem (part 12 of 24)
Organism: an organism or community that the file does not name
1635 reactions and 3137 genes.

reaction | equation | compartment | EC | gene rule | PMID
MNXR153054: ribonucleoside triphosphate phosphatase | ATP + H2O → ADP + phosphate + H+ | cytosol | - | gp_EGW__ZERO____SIX____NINE____ONE____ZERO______FOUR____SIX______ONE__ or gp_EGV__NINE____NINE____EIGHT____FIVE____EIGHT______FOUR____SIX______ONE__ or gp_EGW__ONE____ZERO____THREE____FOUR____TWO______FOUR____SIX______ONE__ or gp_EGW__ONE____TWO____FIVE____ONE____FIVE______FOUR____SIX______ONE__ or gp_EGW__ZERO____SIX____FIVE____FOUR____FOUR______FOUR____SIX______ONE__ or gp_EGW__ZERO____ONE____ONE____EIGHT____SIX______FOUR____SIX______ONE__ or gp_EGW__ZERO____FOUR____FOUR____FIVE____ONE______FOUR____SIX______ONE__ or gp_EGV__NINE____EIGHT____SIX____TWO____FOUR______FOUR____SIX______ONE__ or gp_EGW__ONE____TWO____SIX____ZERO____NINE______FOUR____SIX______ONE__ or gp_EGW__ONE____ZERO____FOUR____ONE____SEVEN______FOUR____SIX______ONE__ or gp_EGV__NINE____SIX____FIVE____EIGHT____ONE______FOUR____SIX______ONE__ or gp_EGW__ZERO____ONE____NINE____FIVE____EIGHT______FOUR____SIX______ONE__ or gp_EGV__NINE____FIVE____SEVEN____TWO____ONE______FOUR____SIX______ONE__ or gp_EGV__NINE____THREE____TWO____SEVEN____NINE______FOUR____SIX______ONE__ or gp_EGV__NINE____SIX____FOUR____FIVE____FIVE______FOUR____SIX______ONE__ or gp_EGW__ZERO____THREE____SEVEN____ONE____SIX______FOUR____SIX______ONE__ or gp_EGV__NINE____FIVE____EIGHT____ZERO____ZERO______FOUR____SIX______ONE__ or gp_EGW__ONE____ONE____SIX____ONE____EIGHT______FOUR____SIX______ONE__ or gp_EGW__ZERO____NINE____THREE____TWO____NINE______FOUR____SIX______ONE__ or gp_EGV__NINE____EIGHT____ZERO____ZERO____FOUR______FOUR____SIX______ONE__ or gp_EGV__NINE____EIGHT____SIX____ZERO____SEVEN______FOUR____SIX______ONE__ or gp_EGW__ZERO____ZERO____SIX____NINE____FOUR______FOUR____SIX______ONE__ or gp_EGV__NINE____FIVE____FIVE____NINE____ZERO______FOUR____SIX______ONE__ or gp_EGW__ZERO____TWO____ONE____NINE____FIVE______FOUR____SIX______ONE__ or gp_EGW__ONE____ONE____EIGHT____FIVE____SIX______FOUR____SIX______ONE__ or gp_EGV__NINE____THREE____TWO____FOUR____FOUR______FOUR____SIX______ONE__ or gp_EGW__ZERO____EIGHT____FIVE____ZERO____THREE______FOUR____SIX______ONE__ or gp_EGV__NINE____EIGHT____FOUR____THREE____ONE______FOUR____SIX______ONE__ or gp_EGV__NINE____FOUR____SIX____THREE____ONE______FOUR____SIX______ONE__ or gp_EGW__ZERO____SIX____ZERO____FOUR____NINE______FOUR____SIX______ONE__ or gp_EGW__ONE____FOUR____ZERO____THREE____FIVE______FOUR____SIX______ONE__ or gp_EGV__NINE____FIVE____TWO____SEVEN____ONE______FOUR____SIX______ONE__ or gp_EGV__NINE____NINE____ONE____SEVEN____FOUR______FOUR____SIX______ONE__ or gp_EGW__ZERO____EIGHT____TWO____SEVEN____FIVE______FOUR____SIX______ONE__ or gp_EGW__ZERO____THREE____SEVEN____EIGHT____EIGHT______FOUR____SIX______ONE__ or gp_EGV__NINE____ONE____SEVEN____ZERO____TWO______FOUR____SIX______ONE__ or gp_EGV__NINE____SEVEN____THREE____FIVE____SIX______FOUR____SIX______ONE__ or gp_EGW__ZERO____SIX____SIX____NINE____FIVE______FOUR____SIX______ONE__ or gp_EGW__ONE____FOUR____ZERO____SIX____ONE______FOUR____SIX______ONE__ or gp_EGW__ZERO____ONE____ZERO____SIX____EIGHT______FOUR____SIX______ONE__ or gp_EGW__ZERO____THREE____SEVEN____NINE____ZERO______FOUR____SIX______ONE__ or gp_EGW__ONE____ONE____FIVE____TWO____EIGHT______FOUR____SIX______ONE__ or gp_EGV__NINE____THREE____EIGHT____NINE____ONE______FOUR____SIX______ONE__ or gp_EGW__ZERO____THREE____FOUR____FIVE____FIVE______FOUR____SIX______ONE__ or gp_EGW__ZERO____ONE____SIX____SIX____ONE______FOUR____SIX______ONE__ or gp_EGW__ONE____FOUR____TWO____ONE____FIVE______FOUR____SIX______ONE__ or gp_EGV__NINE____ONE____EIGHT____TWO____EIGHT______FOUR____SIX______ONE__ or gp_EGV__NINE____SEVEN____NINE____TWO____SEVEN______FOUR____SIX______ONE__ or gp_EGW__ZERO____SIX____FOUR____EIGHT____EIGHT______FOUR____SIX______ONE__ or gp_EGW__ZERO____SIX____SIX____FIVE____ONE______FOUR____SIX______ONE__ or gp_EGW__ONE____FOUR____TWO____ONE____NINE______FOUR____SIX______ONE__ or gp_EGW__ONE____THREE____SEVEN____SIX____EIGHT______FOUR____SIX______ONE__ or gp_EGW__ZERO____ZERO____SEVEN____ONE____FOUR______FOUR____SIX______ONE__ or gp_EGV__NINE____SEVEN____THREE____NINE____TWO______FOUR____SIX______ONE__ or gp_EGW__ZERO____NINE____ONE____ONE____ZERO______FOUR____SIX______ONE__ or gp_EGW__ONE____FIVE____THREE____SEVEN____ONE______FOUR____SIX______ONE__ or gp_EGW__ZERO____NINE____FIVE____ONE____THREE______FOUR____SIX______ONE__ or gp_EGV__NINE____TWO____FOUR____EIGHT____ONE______FOUR____SIX______ONE__ or gp_EGV__NINE____SIX____SEVEN____EIGHT____EIGHT______FOUR____SIX______ONE__ or gp_EGW__ZERO____ZERO____EIGHT____ONE____TWO______FOUR____SIX______ONE__ or gp_EGW__ONE____ONE____ONE____SIX____SIX______FOUR____SIX______ONE__ or gp_EGV__NINE____SIX____ZERO____ZERO____SIX______FOUR____SIX______ONE__ or gp_EGW__ZERO____ZERO____SEVEN____SEVEN____NINE______FOUR____SIX______ONE__ or gp_EGW__ZERO____SEVEN____ZERO____SEVEN____EIGHT______FOUR____SIX______ONE__ or gp_EGW__ZERO____ZERO____SIX____FIVE____FOUR______FOUR____SIX______ONE__ or gp_EGW__ZERO____ONE____SIX____EIGHT____THREE______FOUR____SIX______ONE__ or gp_EGV__NINE____FOUR____EIGHT____NINE____TWO______FOUR____SIX______ONE__ or gp_EGW__ZERO____FOUR____THREE____SEVEN____EIGHT______FOUR____SIX______ONE__ or gp_EGW__ZERO____TWO____TWO____EIGHT____ZERO______FOUR____SIX______ONE__ or gp_EGW__ZERO____SEVEN____SIX____ZERO____SEVEN______FOUR____SIX______ONE__ or gp_EGV__NINE____FIVE____ONE____SEVEN____SEVEN______FOUR____SIX______ONE__ or gp_EGW__ZERO____EIGHT____NINE____FOUR____ONE______FOUR____SIX______ONE__ or gp_EGW__ONE____ZERO____FIVE____SEVEN____FIVE______FOUR____SIX______ONE__ or gp_EGV__NINE____NINE____ZERO____EIGHT____FIVE______FOUR____SIX______ONE__ or gp_EGW__ONE____ZERO____FOUR____ZERO____FOUR______FOUR____SIX______ONE__ or gp_EGV__NINE____TWO____ZERO____SIX____TWO______FOUR____SIX______ONE__ or gp_EGW__ZERO____NINE____TWO____SEVEN____NINE______FOUR____SIX______ONE__ or gp_EGW__ZERO____SIX____SEVEN____TWO____FIVE______FOUR____SIX______ONE__ or gp_EGV__NINE____NINE____SIX____TWO____TWO______FOUR____SIX______ONE__ or gp_EGW__ONE____THREE____EIGHT____SEVEN____ONE______FOUR____SIX______ONE__ or gp_EGW__ZERO____FOUR____SEVEN____NINE____EIGHT______FOUR____SIX______ONE__ or gp_EGV__NINE____SEVEN____TWO____EIGHT____NINE______FOUR____SIX______ONE__ or gp_EGV__NINE____ONE____EIGHT____FIVE____NINE______FOUR____SIX______ONE__ or gp_EGV__NINE____NINE____SIX____NINE____FIVE______FOUR____SIX______ONE__ or gp_EGW__ONE____ZERO____SEVEN____SIX____SEVEN______FOUR____SIX______ONE__ or gp_EGV__NINE____FOUR____SIX____NINE____TWO______FOUR____SIX______ONE__ or gp_EGW__ONE____TWO____NINE____TWO____ONE______FOUR____SIX______ONE__ or gp_EGW__ZERO____EIGHT____SIX____FOUR____TWO______FOUR____SIX______ONE__ or gp_EGW__ZERO____SIX____FOUR____ONE____SEVEN______FOUR____SIX______ONE__ or gp_EGV__NINE____ONE____FOUR____EIGHT____ZERO______FOUR____SIX______ONE__ or gp_EGW__ONE____TWO____TWO____NINE____FOUR______FOUR____SIX______ONE__ or gp_EGV__NINE____ONE____SEVEN____EIGHT____THREE______FOUR____SIX______ONE__ or gp_EGV__NINE____SEVEN____ZERO____ONE____THREE______FOUR____SIX______ONE__ or gp_EGW__ZERO____NINE____TWO____NINE____TWO______FOUR____SIX______ONE__ or gp_EGW__ZERO____ZERO____EIGHT____NINE____NINE______FOUR____SIX______ONE__ or gp_EGW__ZERO____NINE____EIGHT____NINE____SIX______FOUR____SIX______ONE__ or gp_EGW__ZERO____FOUR____NINE____TWO____EIGHT______FOUR____SIX______ONE__ or gp_EGW__ZERO____SEVEN____TWO____EIGHT____ONE______FOUR____SIX______ONE__ or gp_EGW__ONE____THREE____SIX____SIX____THREE______FOUR____SIX______ONE__ or gp_EGW__ONE____FIVE____ZERO____NINE____THREE______FOUR____SIX______ONE__ or gp_EGW__ZERO____SEVEN____TWO____EIGHT____TWO______FOUR____SIX______ONE__ or gp_EGV__NINE____THREE____FIVE____ONE____FOUR______FOUR____SIX______ONE__ or gp_EGW__ZERO____ZERO____TWO____FIVE____SEVEN______FOUR____SIX______ONE__ or gp_EGV__NINE____THREE____NINE____FIVE____THREE______FOUR____SIX______ONE__ or gp_EGV__NINE____SIX____ONE____EIGHT____THREE______FOUR____SIX______ONE__ or gp_EGW__ZERO____ONE____THREE____TWO____EIGHT______FOUR____SIX______ONE__ or gp_EGW__ZERO____SEVEN____EIGHT____FIVE____ONE______FOUR____SIX______ONE__ or gp_EGW__ZERO____SEVEN____FIVE____SIX____ZERO______FOUR____SIX______ONE__ or gp_EGW__ONE____TWO____THREE____SEVEN____THREE______FOUR____SIX______ONE__ or gp_EGV__NINE____NINE____ONE____SEVEN____TWO______FOUR____SIX______ONE__ or gp_EGW__ZERO____TWO____SEVEN____FOUR____SIX______FOUR____SIX______ONE__ or gp_EGW__ZERO____EIGHT____SIX____NINE____FIVE______FOUR____SIX______ONE__ or gp_EGW__ZERO____SIX____TWO____TWO____FOUR______FOUR____SIX______ONE__ or gp_EGW__ONE____ZERO____EIGHT____THREE____SEVEN______FOUR____SIX______ONE__ or gp_EGW__ZERO____FOUR____SEVEN____FIVE____FOUR______FOUR____SIX______ONE__ or gp_EGW__ZERO____THREE____THREE____SEVEN____ZERO______FOUR____SIX______ONE__ or gp_EGW__ONE____ONE____SIX____NINE____ONE______FOUR____SIX______ONE__ or gp_EGV__NINE____THREE____ZERO____SIX____TWO______FOUR____SIX______ONE__ or gp_EGW__ZERO____SIX____EIGHT____SEVEN____FOUR______FOUR____SIX______ONE__ or gp_EGV__NINE____TWO____NINE____EIGHT____THREE______FOUR____SIX______ONE__ or gp_EGV__NINE____FOUR____ZERO____TWO____FOUR______FOUR____SIX______ONE__ or gp_EGW__ONE____ZERO____EIGHT____FIVE____SEVEN______FOUR____SIX______ONE__ or gp_EGW__ZERO____EIGHT____THREE____ZERO____EIGHT______FOUR____SIX______ONE__ or gp_EGV__NINE____SEVEN____FOUR____FIVE____ZERO______FOUR____SIX______ONE__ or gp_EGV__NINE____SEVEN____EIGHT____SEVEN____SEVEN______FOUR____SIX______ONE__ or gp_EGW__ZERO____ZERO____EIGHT____ONE____ONE______FOUR____SIX______ONE__ or gp_EGW__ONE____FOUR____FIVE____SIX____NINE______FOUR____SIX______ONE__ or gp_EGW__ONE____FIVE____ONE____ONE____EIGHT______FOUR____SIX______ONE__ or gp_EGW__ONE____THREE____FIVE____TWO____EIGHT______FOUR____SIX______ONE__ or gp_EGV__NINE____ONE____EIGHT____TWO____SEVEN______FOUR____SIX______ONE__ or gp_EGV__NINE____SEVEN____TWO____TWO____NINE______FOUR____SIX______ONE__ or gp_EGW__ZERO____SEVEN____ZERO____FIVE____FOUR______FOUR____SIX______ONE__ or gp_EGV__NINE____FIVE____TWO____SIX____THREE______FOUR____SIX______ONE__ or gp_EGV__NINE____TWO____FOUR____EIGHT____TWO______FOUR____SIX______ONE__ or gp_EGV__NINE____ONE____EIGHT____SIX____ONE______FOUR____SIX______ONE__ or gp_EGV__NINE____ONE____EIGHT____THREE____ONE______FOUR____SIX______ONE__ or gp_EGW__ZERO____FOUR____FIVE____TWO____NINE______FOUR____SIX______ONE__ or gp_EGW__ONE____ONE____TWO____ONE____TWO______FOUR____SIX______ONE__ or gp_EGV__NINE____SEVEN____ZERO____ONE____TWO______FOUR____SIX______ONE__ or gp_EGV__NINE____THREE____ONE____ZERO____FIVE______FOUR____SIX______ONE__ or gp_EGW__ZERO____SIX____NINE____THREE____NINE______FOUR____SIX______ONE__ or gp_EGV__NINE____TWO____ZERO____FIVE____ZERO______FOUR____SIX______ONE__ or gp_EGW__ONE____ZERO____SEVEN____THREE____NINE______FOUR____SIX______ONE__ or gp_EGV__NINE____FIVE____TWO____SEVEN____ZERO______FOUR____SIX______ONE__ or gp_EGW__ZERO____FOUR____TWO____FOUR____SEVEN______FOUR____SIX______ONE__ or gp_EGV__NINE____SEVEN____FOUR____TWO____SIX______FOUR____SIX______ONE__ or gp_EGV__NINE____SEVEN____THREE____NINE____SEVEN______FOUR____SIX______ONE__ or gp_EGV__NINE____NINE____THREE____EIGHT____SEVEN______FOUR____SIX______ONE__ or gp_EGV__NINE____FOUR____EIGHT____SEVEN____NINE______FOUR____SIX______ONE__ or gp_EGV__NINE____NINE____ONE____FIVE____EIGHT______FOUR____SIX______ONE__ or gp_EGV__NINE____NINE____SEVEN____ZERO____EIGHT______FOUR____SIX______ONE__ or gp_EGW__ZERO____ZERO____FOUR____EIGHT____FIVE______FOUR____SIX______ONE__ or gp_EGW__ONE____FOUR____FIVE____SIX____ZERO______FOUR____SIX______ONE__ or gp_EGW__ZERO____THREE____SIX____FOUR____ONE______FOUR____SIX______ONE__ or gp_EGV__NINE____NINE____FOUR____THREE____FOUR______FOUR____SIX______ONE__ or gp_EGV__NINE____FIVE____SEVEN____NINE____SEVEN______FOUR____SIX______ONE__ or gp_EGV__NINE____FIVE____ZERO____ZERO____SIX______FOUR____SIX______ONE__ or gp_EGW__ONE____THREE____THREE____EIGHT____ZERO______FOUR____SIX______ONE__ or gp_EGW__ZERO____NINE____THREE____ONE____FOUR______FOUR____SIX______ONE__ or gp_EGW__ONE____ONE____ZERO____FOUR____SEVEN______FOUR____SIX______ONE__ or gp_EGW__ZERO____FOUR____ONE____ONE____ZERO______FOUR____SIX______ONE__ or gp_EGW__ZERO____EIGHT____FOUR____ZERO____THREE______FOUR____SIX______ONE__ or gp_EGW__ZERO____THREE____SEVEN____ONE____SEVEN______FOUR____SIX______ONE__ or gp_EGW__ZERO____TWO____SEVEN____NINE____ONE______FOUR____SIX______ONE__ or gp_EGW__ZERO____ONE____NINE____ZERO____ONE______FOUR____SIX______ONE__ or gp_EGW__ZERO____TWO____NINE____ZERO____EIGHT______FOUR____SIX______ONE__ or gp_EGV__NINE____TWO____NINE____NINE____THREE______FOUR____SIX______ONE__ or gp_EGW__ONE____TWO____EIGHT____THREE____ONE______FOUR____SIX______ONE__ or gp_EGW__ZERO____NINE____SEVEN____FIVE____ZERO______FOUR____SIX______ONE__ or gp_EGW__ZERO____SIX____THREE____TWO____FOUR______FOUR____SIX______ONE__ or gp_EGW__ZERO____NINE____FOUR____SIX____SIX______FOUR____SIX______ONE__ or gp_EGV__NINE____ONE____EIGHT____EIGHT____FIVE______FOUR____SIX______ONE__ or gp_EGV__NINE____SIX____FIVE____THREE____FOUR______FOUR____SIX______ONE__ or gp_EGV__NINE____NINE____SEVEN____TWO____NINE______FOUR____SIX______ONE__ or gp_EGV__NINE____FIVE____SEVEN____FIVE____NINE______FOUR____SIX______ONE__ or gp_EGV__NINE____SIX____FIVE____SIX____ONE______FOUR____SIX______ONE__ or gp_EGV__NINE____ONE____EIGHT____EIGHT____THREE______FOUR____SIX______ONE__ or gp_EGV__NINE____ONE____FOUR____SIX____EIGHT______FOUR____SIX______ONE__ or gp_EGV__NINE____FOUR____EIGHT____EIGHT____FIVE______FOUR____SIX______ONE__ or gp_EGV__NINE____NINE____TWO____ONE____NINE______FOUR____SIX______ONE__ or gp_EGW__ZERO____SIX____EIGHT____SEVEN____ZERO______FOUR____SIX______ONE__ or gp_EGW__ONE____THREE____ZERO____THREE____EIGHT______FOUR____SIX______ONE__ or gp_EGW__ONE____TWO____TWO____EIGHT____THREE______FOUR____SIX______ONE__ or gp_EGW__ZERO____TWO____NINE____ZERO____FOUR______FOUR____SIX______ONE__ or gp_EGV__NINE____FIVE____ZERO____ZERO____FIVE______FOUR____SIX______ONE__ or gp_EGV__NINE____TWO____ZERO____THREE____SIX______FOUR____SIX______ONE__ or gp_EGW__ZERO____FOUR____THREE____FOUR____THREE______FOUR____SIX______ONE__ or gp_EGV__NINE____SEVEN____ZERO____FOUR____FIVE______FOUR____SIX______ONE__ or gp_EGW__ONE____ONE____SEVEN____EIGHT____FIVE______FOUR____SIX______ONE__ or gp_EGW__ONE____FOUR____SIX____ONE____FOUR______FOUR____SIX______ONE__ or gp_EGV__NINE____FIVE____SEVEN____ZERO____SEVEN______FOUR____SIX______ONE__ or gp_EGV__NINE____NINE____ZERO____ONE____FOUR______FOUR____SIX______ONE__ or gp_EGW__ONE____ONE____THREE____ZERO____TWO______FOUR____SIX______ONE__ or gp_EGW__ONE____ZERO____FIVE____SEVEN____SIX______FOUR____SIX______ONE__ or gp_EGW__ZERO____SIX____THREE____NINE____NINE______FOUR____SIX______ONE__ or gp_EGV__NINE____FIVE____TWO____NINE____EIGHT______FOUR____SIX______ONE__ or gp_EGV__NINE____SIX____SEVEN____SIX____ZERO______FOUR____SIX______ONE__ or gp_EGW__ZERO____FOUR____SEVEN____FOUR____SIX______FOUR____SIX______ONE__ or gp_EGW__ZERO____ONE____TWO____EIGHT____EIGHT______FOUR____SIX______ONE__ or gp_EGV__NINE____SIX____FOUR____SIX____FIVE______FOUR____SIX______ONE__ or gp_EGV__NINE____ONE____TWO____FOUR____ONE______FOUR____SIX______ONE__ or gp_EGV__NINE____SEVEN____TWO____NINE____NINE______FOUR____SIX______ONE__ or gp_EGV__NINE____FOUR____THREE____NINE____ONE______FOUR____SIX______ONE__ or gp_EGW__ZERO____TWO____TWO____ZERO____ZERO______FOUR____SIX______ONE__ or gp_EGW__ZERO____SEVEN____TWO____SIX____ZERO______FOUR____SIX______ONE__ or gp_EGW__ONE____THREE____FOUR____FOUR____TWO______FOUR____SIX______ONE__ or gp_EGW__ONE____FIVE____TWO____TWO____THREE______FOUR____SIX______ONE__ or gp_EGV__NINE____EIGHT____FIVE____TWO____EIGHT______FOUR____SIX______ONE__ or gp_EGV__NINE____THREE____TWO____TWO____NINE______FOUR____SIX______ONE__ or gp_EGV__NINE____NINE____TWO____FIVE____FOUR______FOUR____SIX______ONE__ or gp_EGW__ONE____TWO____SIX____EIGHT____ZERO______FOUR____SIX______ONE__ or gp_EGV__NINE____FOUR____TWO____FIVE____FIVE______FOUR____SIX______ONE__ or gp_EGW__ONE____FOUR____SEVEN____ONE____TWO______FOUR____SIX______ONE__ or gp_EGV__NINE____EIGHT____FIVE____FOUR____THREE______FOUR____SIX______ONE__ or gp_EGV__NINE____NINE____NINE____ZERO____THREE______FOUR____SIX______ONE__ or gp_EGV__NINE____TWO____THREE____EIGHT____FIVE______FOUR____SIX______ONE__ or gp_EGW__ZERO____SEVEN____ONE____EIGHT____THREE______FOUR____SIX______ONE__ or gp_EGW__ONE____FOUR____SEVEN____EIGHT____NINE______FOUR____SIX______ONE__ or gp_EGW__ZERO____TWO____ONE____TWO____TWO______FOUR____SIX______ONE__ or gp_EGW__ONE____ONE____ONE____SIX____ZERO______FOUR____SIX______ONE__ or gp_EGV__NINE____SIX____FIVE____EIGHT____THREE______FOUR____SIX______ONE__ or gp_EGV__NINE____FIVE____THREE____TWO____EIGHT______FOUR____SIX______ONE__ or gp_EGW__ONE____TWO____SIX____THREE____NINE______FOUR____SIX______ONE__ or gp_EGW__ONE____THREE____THREE____ZERO____EIGHT______FOUR____SIX______ONE__ or gp_EGV__NINE____TWO____ZERO____ZERO____FOUR______FOUR____SIX______ONE__ or gp_EGW__ZERO____TWO____FIVE____THREE____TWO______FOUR____SIX______ONE__ or gp_EGV__NINE____EIGHT____TWO____SIX____SIX______FOUR____SIX______ONE__ or gp_EGV__NINE____TWO____NINE____NINE____ONE______FOUR____SIX______ONE__ or gp_EGV__NINE____FOUR____SIX____ONE____NINE______FOUR____SIX______ONE__ or gp_EGV__NINE____EIGHT____SIX____TWO____EIGHT______FOUR____SIX______ONE__ or gp_EGV__NINE____SIX____NINE____TWO____ZERO______FOUR____SIX______ONE__ or gp_EGW__ZERO____ZERO____FIVE____FOUR____SIX______FOUR____SIX______ONE__ or gp_EGW__ZERO____FIVE____SIX____THREE____THREE______FOUR____SIX______ONE__ or gp_EGV__NINE____SIX____ZERO____SEVEN____FOUR______FOUR____SIX______ONE__ or gp_EGW__ZERO____SIX____NINE____TWO____FOUR______FOUR____SIX______ONE__ or gp_EGV__NINE____THREE____TWO____SEVEN____EIGHT______FOUR____SIX______ONE__ or gp_EGW__ZERO____SIX____THREE____EIGHT____TWO______FOUR____SIX______ONE__ or gp_EGW__ZERO____FOUR____TWO____SIX____THREE______FOUR____SIX______ONE__ or gp_EGV__NINE____TWO____THREE____TWO____ONE______FOUR____SIX______ONE__ or gp_EGW__ONE____ZERO____THREE____FOUR____THREE______FOUR____SIX______ONE__ or gp_EGV__NINE____SEVEN____FIVE____EIGHT____SEVEN______FOUR____SIX______ONE__ or gp_EGW__ZERO____SIX____NINE____ZERO____FIVE______FOUR____SIX______ONE__ or gp_EGV__NINE____SEVEN____SEVEN____NINE____EIGHT______FOUR____SIX______ONE__ or gp_EGW__ONE____TWO____ZERO____EIGHT____ONE______FOUR____SIX______ONE__ or gp_EGW__ONE____FIVE____THREE____ZERO____NINE______FOUR____SIX______ONE__ or gp_EGW__ONE____FOUR____SIX____ZERO____SIX______FOUR____SIX______ONE__ or gp_EGV__NINE____FIVE____SIX____FOUR____ZERO______FOUR____SIX______ONE__ or gp_EGV__NINE____ONE____THREE____SIX____ONE______FOUR____SIX______ONE__ or gp_EGW__ONE____ONE____ONE____THREE____FOUR______FOUR____SIX______ONE__ or gp_EGW__ZERO____NINE____ZERO____EIGHT____TWO______FOUR____SIX______ONE__ or gp_EGW__ONE____ZERO____NINE____EIGHT____NINE______FOUR____SIX______ONE__ or gp_EGV__NINE____FIVE____TWO____SEVEN____EIGHT______FOUR____SIX______ONE__ or gp_EGV__NINE____SEVEN____THREE____ONE____NINE______FOUR____SIX______ONE__ or gp_EGW__ONE____ZERO____SEVEN____THREE____FIVE______FOUR____SIX______ONE__ or gp_EGW__ONE____ONE____ZERO____NINE____SIX______FOUR____SIX______ONE__ or gp_EGW__ONE____TWO____FOUR____TWO____SIX______FOUR____SIX______ONE__ or gp_EGV__NINE____SIX____EIGHT____SIX____NINE______FOUR____SIX______ONE__ or gp_EGV__NINE____EIGHT____SIX____TWO____FIVE______FOUR____SIX______ONE__ or gp_EGW__ZERO____FOUR____EIGHT____FIVE____TWO______FOUR____SIX______ONE__ or gp_EGW__ZERO____SEVEN____EIGHT____FIVE____SEVEN______FOUR____SIX______ONE__ or gp_EGV__NINE____ONE____EIGHT____ZERO____ZERO______FOUR____SIX______ONE__ or gp_EGW__ZERO____EIGHT____TWO____ONE____NINE______FOUR____SIX______ONE__ or gp_EGV__NINE____FIVE____ZERO____SEVEN____THREE______FOUR____SIX______ONE__ or gp_EGV__NINE____EIGHT____TWO____SEVEN____SIX______FOUR____SIX______ONE__ or gp_EGV__NINE____SIX____FOUR____SEVEN____ONE______FOUR____SIX______ONE__ or gp_EGW__ZERO____SEVEN____FIVE____TWO____SEVEN______FOUR____SIX______ONE__ or gp_EGV__NINE____EIGHT____EIGHT____SIX____NINE______FOUR____SIX______ONE__ or gp_EGW__ZERO____SEVEN____TWO____SIX____SEVEN______FOUR____SIX______ONE__ or gp_EGV__NINE____FOUR____THREE____NINE____SIX______FOUR____SIX______ONE__ or gp_EGV__NINE____SIX____THREE____FIVE____TWO______FOUR____SIX______ONE__ or gp_EGW__ONE____ONE____TWO____SEVEN____EIGHT______FOUR____SIX______ONE__ or gp_EGV__NINE____ONE____ONE____FIVE____ZERO______FOUR____SIX______ONE__ or gp_EGW__ZERO____ZERO____FIVE____NINE____EIGHT______FOUR____SIX______ONE__ or gp_EGW__ZERO____SIX____TWO____ONE____NINE______FOUR____SIX______ONE__ or gp_EGV__NINE____SEVEN____THREE____NINE____ONE______FOUR____SIX______ONE__ or gp_EGV__NINE____SIX____FOUR____TWO____EIGHT______FOUR____SIX______ONE__ or gp_EGW__ZERO____ONE____THREE____FOUR____FOUR______FOUR____SIX______ONE__ or gp_EGW__ONE____ONE____EIGHT____NINE____EIGHT______FOUR____SIX______ONE__ or gp_EGW__ONE____THREE____FOUR____NINE____TWO______FOUR____SIX______ONE__ or gp_EGV__NINE____FOUR____NINE____THREE____FOUR______FOUR____SIX______ONE__ or gp_EGW__ZERO____EIGHT____SEVEN____FIVE____TWO______FOUR____SIX______ONE__ or gp_EGV__NINE____THREE____TWO____EIGHT____ONE______FOUR____SIX______ONE__ or gp_EGV__NINE____NINE____FIVE____EIGHT____NINE______FOUR____SIX______ONE__ or gp_EGV__NINE____THREE____FOUR____FOUR____THREE______FOUR____SIX______ONE__ or gp_EGV__NINE____SEVEN____FOUR____NINE____SEVEN______FOUR____SIX______ONE__ or gp_EGW__ZERO____EIGHT____ONE____NINE____THREE______FOUR____SIX______ONE__ or gp_EGW__ONE____ZERO____THREE____ZERO____ONE______FOUR____SIX______ONE__ or gp_EGV__NINE____SEVEN____FIVE____EIGHT____THREE______FOUR____SIX______ONE__ or gp_EGW__ZERO____THREE____ONE____ONE____ZERO______FOUR____SIX______ONE__ or gp_EGW__ZERO____TWO____THREE____TWO____ZERO______FOUR____SIX______ONE__ or gp_EGW__ONE____THREE____EIGHT____FOUR____THREE______FOUR____SIX______ONE__ or gp_EGW__ONE____TWO____FIVE____ONE____FOUR______FOUR____SIX______ONE__ or gp_EGW__ZERO____EIGHT____FIVE____THREE____THREE______FOUR____SIX______ONE__ or gp_EGW__ONE____ZERO____SEVEN____ONE____EIGHT______FOUR____SIX______ONE__ or gp_EGV__NINE____SEVEN____FOUR____ZERO____ONE______FOUR____SIX______ONE__ or gp_EGW__ZERO____ZERO____SIX____EIGHT____THREE______FOUR____SIX______ONE__ or gp_EGW__ZERO____NINE____TWO____SIX____NINE______FOUR____SIX______ONE__ or gp_EGV__NINE____ONE____FOUR____FIVE____SIX______FOUR____SIX______ONE__ or gp_EGV__NINE____SEVEN____NINE____ZERO____THREE______FOUR____SIX______ONE__ or gp_EGV__NINE____EIGHT____FOUR____SEVEN____FOUR______FOUR____SIX______ONE__ or gp_EGW__ZERO____EIGHT____ZERO____THREE____ONE______FOUR____SIX______ONE__ or gp_EGW__ZERO____SEVEN____ONE____FOUR____ONE______FOUR____SIX______ONE__ or gp_EGW__ONE____ONE____THREE____ZERO____ONE______FOUR____SIX______ONE__ or gp_EGV__NINE____FIVE____SIX____FIVE____EIGHT______FOUR____SIX______ONE__ or gp_EGW__ZERO____FIVE____FIVE____ZERO____THREE______FOUR____SIX______ONE__ or gp_EGV__NINE____ONE____SIX____SEVEN____NINE______FOUR____SIX______ONE__ or gp_EGW__ONE____THREE____SIX____NINE____ZERO______FOUR____SIX______ONE__ or gp_EGW__ZERO____ONE____TWO____THREE____SIX______FOUR____SIX______ONE__ or gp_EGW__ONE____TWO____SIX____FIVE____FOUR______FOUR____SIX______ONE__ or gp_EGW__ZERO____EIGHT____FOUR____THREE____FOUR______FOUR____SIX______ONE__ or gp_EGV__NINE____THREE____FOUR____ZERO____ONE______FOUR____SIX______ONE__ or gp_EGV__NINE____FIVE____FIVE____TWO____EIGHT______FOUR____SIX______ONE__ or gp_EGV__NINE____THREE____TWO____FOUR____ZERO______FOUR____SIX______ONE__ or gp_EGW__ONE____TWO____FOUR____NINE____ZERO______FOUR____SIX______ONE__ or gp_EGW__ZERO____THREE____TWO____SIX____SEVEN______FOUR____SIX______ONE__ or gp_EGV__NINE____ONE____FOUR____ZERO____FOUR______FOUR____SIX______ONE__ or gp_EGW__ONE____FOUR____TWO____SEVEN____ONE______FOUR____SIX______ONE__ or gp_EGW__ZERO____NINE____ONE____TWO____EIGHT______FOUR____SIX______ONE__ or gp_EGW__ZERO____FIVE____ONE____SEVEN____NINE______FOUR____SIX______ONE__ or gp_EGV__NINE____THREE____EIGHT____SIX____ZERO______FOUR____SIX______ONE__ or gp_EGW__ZERO____NINE____FOUR____SEVEN____EIGHT______FOUR____SIX______ONE__ or gp_EGW__ZERO____ONE____SIX____EIGHT____FIVE______FOUR____SIX______ONE__ or gp_EGW__ONE____ZERO____FOUR____FIVE____NINE______FOUR____SIX______ONE__ or gp_EGW__ZERO____SIX____ZERO____SIX____FIVE______FOUR____SIX______ONE__ or gp_EGW__ZERO____ZERO____ZERO____FOUR____NINE______FOUR____SIX______ONE__ or gp_EGW__ZERO____NINE____ONE____ZERO____EIGHT______FOUR____SIX______ONE__ or gp_EGV__NINE____NINE____EIGHT____SEVEN____FOUR______FOUR____SIX______ONE__ or gp_EGW__ZERO____EIGHT____TWO____THREE____FIVE______FOUR____SIX______ONE__ or gp_EGW__ZERO____THREE____NINE____EIGHT____FIVE______FOUR____SIX______ONE__ or gp_EGW__ZERO____THREE____ONE____FOUR____SIX______FOUR____SIX______ONE__ or gp_EGW__ZERO____ONE____NINE____FOUR____SEVEN______FOUR____SIX______ONE__ or gp_EGW__ONE____ONE____ONE____ONE____SEVEN______FOUR____SIX______ONE__ or gp_EGV__NINE____EIGHT____SIX____TWO____SEVEN______FOUR____SIX______ONE__ or gp_EGV__NINE____THREE____NINE____FOUR____FIVE______FOUR____SIX______ONE__ or gp_EGW__ONE____FIVE____ONE____TWO____EIGHT______FOUR____SIX______ONE__ or gp_EGV__NINE____EIGHT____TWO____SEVEN____SEVEN______FOUR____SIX______ONE__ or gp_EGW__ZERO____SIX____THREE____EIGHT____THREE______FOUR____SIX______ONE__ or gp_EGV__NINE____SIX____SIX____TWO____NINE______FOUR____SIX______ONE__ or gp_EGW__ZERO____THREE____FOUR____NINE____TWO______FOUR____SIX______ONE__ or gp_EGV__NINE____FOUR____NINE____TWO____EIGHT______FOUR____SIX______ONE__ or gp_EGW__ONE____ONE____SEVEN____NINE____TWO______FOUR____SIX______ONE__ or gp_EGW__ZERO____SEVEN____SIX____ONE____SIX______FOUR____SIX______ONE__ or gp_EGW__ONE____ONE____FOUR____THREE____NINE______FOUR____SIX______ONE__ or gp_EGV__NINE____SIX____ONE____SEVEN____ONE______FOUR____SIX______ONE__ or gp_EGW__ONE____ONE____FOUR____THREE____ZERO______FOUR____SIX______ONE__ or gp_EGW__ZERO____FOUR____EIGHT____FIVE____THREE______FOUR____SIX______ONE__ or gp_EGW__ZERO____FIVE____THREE____FOUR____ONE______FOUR____SIX______ONE__ or gp_EGW__ONE____TWO____SEVEN____NINE____FOUR______FOUR____SIX______ONE__ or gp_EGV__NINE____NINE____TWO____FIVE____FIVE______FOUR____SIX______ONE__ or gp_EGV__NINE____FOUR____ZERO____SIX____FOUR______FOUR____SIX______ONE__ or gp_EGW__ONE____FOUR____SIX____FOUR____SIX______FOUR____SIX______ONE__ or gp_EGW__ZERO____ZERO____SEVEN____ONE____TWO______FOUR____SIX______ONE__ or gp_EGW__ZERO____TWO____TWO____FOUR____EIGHT______FOUR____SIX______ONE__ or gp_EGW__ZERO____ONE____TWO____ZERO____TWO______FOUR____SIX______ONE__ or gp_EGW__ONE____TWO____THREE____SIX____ONE______FOUR____SIX______ONE__ or gp_EGW__ONE____THREE____FOUR____NINE____FOUR______FOUR____SIX______ONE__ or gp_EGV__NINE____FOUR____FIVE____SEVEN____SEVEN______FOUR____SIX______ONE__ or gp_EGW__ZERO____ZERO____FIVE____SEVEN____ONE______FOUR____SIX______ONE__ or gp_EGV__NINE____SEVEN____FOUR____TWO____NINE______FOUR____SIX______ONE__ or gp_EGW__ZERO____THREE____ONE____NINE____THREE______FOUR____SIX______ONE__ or gp_EGW__ONE____THREE____THREE____SIX____THREE______FOUR____SIX______ONE__ or gp_EGW__ONE____FIVE____ZERO____FIVE____NINE______FOUR____SIX______ONE__ or gp_EGW__ZERO____EIGHT____FOUR____EIGHT____ZERO______FOUR____SIX______ONE__ or gp_EGV__NINE____SIX____SIX____TWO____ONE______FOUR____SIX______ONE__ or gp_EGW__ONE____ZERO____ZERO____FIVE____THREE______FOUR____SIX______ONE__ or gp_EGW__ZERO____ZERO____TWO____FIVE____FIVE______FOUR____SIX______ONE__ or gp_EGW__ONE____TWO____THREE____TWO____ZERO______FOUR____SIX______ONE__ or gp_EGV__NINE____THREE____ONE____ZERO____FOUR______FOUR____SIX______ONE__ or gp_EGV__NINE____TWO____FIVE____SEVEN____TWO______FOUR____SIX______ONE__ or gp_EGW__ZERO____SEVEN____EIGHT____ONE____SIX______FOUR____SIX______ONE__ or gp_EGV__NINE____THREE____TWO____ZERO____SEVEN______FOUR____SIX______ONE__ or gp_EGV__NINE____SEVEN____FIVE____FOUR____THREE______FOUR____SIX______ONE__ or gp_EGV__NINE____SIX____ZERO____TWO____ONE______FOUR____SIX______ONE__ or gp_EGW__ONE____THREE____FIVE____NINE____ZERO______FOUR____SIX______ONE__ or gp_EGV__NINE____TWO____NINE____ZERO____FOUR______FOUR____SIX______ONE__ or gp_EGV__NINE____ONE____FIVE____THREE____THREE______FOUR____SIX______ONE__ or gp_EGW__ZERO____SIX____SEVEN____NINE____THREE______FOUR____SIX______ONE__ or gp_EGW__ZERO____THREE____THREE____SIX____FOUR______FOUR____SIX______ONE__ or gp_EGW__ONE____TWO____NINE____SIX____TWO______FOUR____SIX______ONE__ or gp_EGV__NINE____THREE____SEVEN____TWO____EIGHT______FOUR____SIX______ONE__ or gp_EGV__NINE____TWO____ONE____ONE____THREE______FOUR____SIX______ONE__ or gp_EGV__NINE____THREE____THREE____FIVE____THREE______FOUR____SIX______ONE__ or gp_EGV__NINE____EIGHT____ONE____ONE____SEVEN______FOUR____SIX______ONE__ or gp_EGW__ZERO____TWO____SIX____SIX____NINE______FOUR____SIX______ONE__ or gp_EGW__ONE____ONE____EIGHT____TWO____ZERO______FOUR____SIX______ONE__ or gp_EGW__ZERO____ONE____FOUR____THREE____FIVE______FOUR____SIX______ONE__ or gp_EGV__NINE____SIX____SIX____THREE____EIGHT______FOUR____SIX______ONE__ or gp_EGW__ZERO____FIVE____SIX____THREE____NINE______FOUR____SIX______ONE__ or gp_EGW__ZERO____FOUR____THREE____TWO____EIGHT______FOUR____SIX______ONE__ or gp_EGW__ONE____ONE____ZERO____EIGHT____FOUR______FOUR____SIX______ONE__ or gp_EGV__NINE____TWO____SIX____SIX____FIVE______FOUR____SIX______ONE__ or gp_EGV__NINE____SIX____TWO____FOUR____TWO______FOUR____SIX______ONE__ or gp_EGW__ZERO____SIX____SIX____SEVEN____ZERO______FOUR____SIX______ONE__ or gp_EGW__ZERO____NINE____ZERO____THREE____THREE______FOUR____SIX______ONE__ or